Protein assembly in Homo sapiens
Subsystem of blankName (saracardoso/Metabolic_Models), a genome-scale metabolic model of Homo sapiens. It holds 24 reactions and 13 genes.

1. MAR05151
   1827 ATP + 13 glycyl-tRNA(gly) + 1828 H2O + 63 L-alanyl-tRNA(ala) + 27 L-arginyl-tRNA(arg) + 17 L-asparaginyl-tRNA(asn) + 36 L-aspartyl-tRNA(asp) + 35 L-cysteinyl-tRNA(cys) + 20 L-glutaminyl-tRNA(gln) + 62 L-glutamyl-tRNA(glu) + 16 L-histidyl-tRNA(his) + 9 L-isoleucyl-tRNA(ile) + 64 L-leucyl-tRNA(leu) + 60 L-lysyl-tRNA(lys) + 7 L-methionyl-tRNA(met) + 35 L-phenylalanyl-tRNA(phe) + 24 L-prolyl-tRNA(pro) + 28 L-seryl-tRNA(ser) + 29 L-threonyl-tRNA(thr) + 2 L-tryptophanyl-tRNA(trp) + 19 L-tyrosyl-tRNA(tyr) + 43 L-valyl-tRNA(val) → 1827 ADP + albumin + 2425 H+ + 1827 Pi + 63 tRNA(ala) + 27 tRNA(arg) + 17 tRNA(asn) + 36 tRNA(asp) + 35 tRNA(cys) + 20 tRNA(gln) + 62 tRNA(glu) + 13 tRNA(gly) + 16 tRNA(his) + 9 tRNA(ile) + 64 tRNA(leu) + 60 tRNA(lys) + 7 tRNA(met) + 35 tRNA(phe) + 24 tRNA(pro) + 28 tRNA(ser) + 29 tRNA(thr) + 2 tRNA(trp) + 19 tRNA(tyr) + 43 tRNA(val)  (cytosol)
   Genes: ALB Closed in the default model.

2. MAR05152
   1269 ATP + 16 glycyl-tRNA(gly) + 1270 H2O + 34 L-alanyl-tRNA(ala) + 16 L-arginyl-tRNA(arg) + 19 L-asparaginyl-tRNA(asn) + 25 L-aspartyl-tRNA(asp) + 3 L-cysteinyl-tRNA(cys) + 17 L-glutaminyl-tRNA(gln) + 29 L-glutamyl-tRNA(glu) + 9 L-histidyl-tRNA(his) + 20 L-isoleucyl-tRNA(ile) + 59 L-leucyl-tRNA(leu) + 26 L-lysyl-tRNA(lys) + 14 L-methionyl-tRNA(met) + 25 L-phenylalanyl-tRNA(phe) + 16 L-prolyl-tRNA(pro) + 30 L-seryl-tRNA(ser) + 29 L-threonyl-tRNA(thr) + 3 L-tryptophanyl-tRNA(trp) + 9 L-tyrosyl-tRNA(tyr) + 24 L-valyl-tRNA(val) → 1269 ADP + antichymotrypsin + 1680 H+ + 1269 Pi + 34 tRNA(ala) + 16 tRNA(arg) + 19 tRNA(asn) + 25 tRNA(asp) + 3 tRNA(cys) + 17 tRNA(gln) + 29 tRNA(glu) + 16 tRNA(gly) + 9 tRNA(his) + 20 tRNA(ile) + 59 tRNA(leu) + 26 tRNA(lys) + 14 tRNA(met) + 25 tRNA(phe) + 16 tRNA(pro) + 30 tRNA(ser) + 29 tRNA(thr) + 3 tRNA(trp) + 9 tRNA(tyr) + 24 tRNA(val)  (cytosol)
   Genes: SERPINA3 Closed in the default model.

3. MAR05153
   1254 ATP + 24 glycyl-tRNA(gly) + 1255 H2O + 26 L-alanyl-tRNA(ala) + 7 L-arginyl-tRNA(arg) + 19 L-asparaginyl-tRNA(asn) + 24 L-aspartyl-tRNA(asp) + 3 L-cysteinyl-tRNA(cys) + 18 L-glutaminyl-tRNA(gln) + 32 L-glutamyl-tRNA(glu) + 13 L-histidyl-tRNA(his) + 20 L-isoleucyl-tRNA(ile) + 51 L-leucyl-tRNA(leu) + 34 L-lysyl-tRNA(lys) + 10 L-methionyl-tRNA(met) + 27 L-phenylalanyl-tRNA(phe) + 19 L-prolyl-tRNA(pro) + 25 L-seryl-tRNA(ser) + 30 L-threonyl-tRNA(thr) + 3 L-tryptophanyl-tRNA(trp) + 6 L-tyrosyl-tRNA(tyr) + 27 L-valyl-tRNA(val) → 1254 ADP + antitrypsin + 1657 H+ + 1254 Pi + 26 tRNA(ala) + 7 tRNA(arg) + 19 tRNA(asn) + 24 tRNA(asp) + 3 tRNA(cys) + 18 tRNA(gln) + 32 tRNA(glu) + 24 tRNA(gly) + 13 tRNA(his) + 20 tRNA(ile) + 51 tRNA(leu) + 34 tRNA(lys) + 10 tRNA(met) + 27 tRNA(phe) + 19 tRNA(pro) + 25 tRNA(ser) + 30 tRNA(thr) + 3 tRNA(trp) + 6 tRNA(tyr) + 27 tRNA(val)  (cytosol)
   Genes: SERPINA1

4. MAR05154
   13683 ATP + 207 glycyl-tRNA(gly) + 13684 H2O + 275 L-alanyl-tRNA(ala) + 150 L-arginyl-tRNA(arg) + 247 L-asparaginyl-tRNA(asn) + 233 L-aspartyl-tRNA(asp) + 25 L-cysteinyl-tRNA(cys) + 230 L-glutaminyl-tRNA(gln) + 298 L-glutamyl-tRNA(glu) + 115 L-histidyl-tRNA(his) + 285 L-isoleucyl-tRNA(ile) + 533 L-leucyl-tRNA(leu) + 357 L-lysyl-tRNA(lys) + 79 L-methionyl-tRNA(met) + 224 L-phenylalanyl-tRNA(phe) + 171 L-prolyl-tRNA(pro) + 392 L-seryl-tRNA(ser) + 300 L-threonyl-tRNA(thr) + 37 L-tryptophanyl-tRNA(trp) + 151 L-tyrosyl-tRNA(tyr) + 252 L-valyl-tRNA(val) → 13683 ADP + apoB100 + 18220 H+ + 13683 Pi + 275 tRNA(ala) + 150 tRNA(arg) + 247 tRNA(asn) + 233 tRNA(asp) + 25 tRNA(cys) + 230 tRNA(gln) + 298 tRNA(glu) + 207 tRNA(gly) + 115 tRNA(his) + 285 tRNA(ile) + 533 tRNA(leu) + 357 tRNA(lys) + 79 tRNA(met) + 224 tRNA(phe) + 171 tRNA(pro) + 392 tRNA(ser) + 300 tRNA(thr) + 37 tRNA(trp) + 151 tRNA(tyr) + 252 tRNA(val)  (cytosol)
   Genes: APOB Closed in the default model.

5. MAR05155
   372 ATP + 6 glycyl-tRNA(gly) + 373 H2O + 11 L-alanyl-tRNA(ala) + 9 L-arginyl-tRNA(arg) + L-asparaginyl-tRNA(asn) + 8 L-aspartyl-tRNA(asp) + 2 L-cysteinyl-tRNA(cys) + 7 L-glutaminyl-tRNA(gln) + 5 L-glutamyl-tRNA(glu) + L-histidyl-tRNA(his) + 4 L-isoleucyl-tRNA(ile) + 20 L-leucyl-tRNA(leu) + 4 L-lysyl-tRNA(lys) + 5 L-methionyl-tRNA(met) + 3 L-phenylalanyl-tRNA(phe) + 9 L-prolyl-tRNA(pro) + 8 L-seryl-tRNA(ser) + 6 L-threonyl-tRNA(thr) + 4 L-tyrosyl-tRNA(tyr) + 11 L-valyl-tRNA(val) → 372 ADP + apo-[ACP] + 496 H+ + 372 Pi + 11 tRNA(ala) + 9 tRNA(arg) + tRNA(asn) + 8 tRNA(asp) + 2 tRNA(cys) + 7 tRNA(gln) + 5 tRNA(glu) + 6 tRNA(gly) + tRNA(his) + 4 tRNA(ile) + 20 tRNA(leu) + 4 tRNA(lys) + 5 tRNA(met) + 3 tRNA(phe) + 9 tRNA(pro) + 8 tRNA(ser) + 6 tRNA(thr) + 4 tRNA(tyr) + 11 tRNA(val)  (cytosol) Closed in the default model.

6. MAR05156
   261 ATP + 3 glycyl-tRNA(gly) + 262 H2O + 3 L-alanyl-tRNA(ala) + L-arginyl-tRNA(arg) + L-asparaginyl-tRNA(asn) + 13 L-aspartyl-tRNA(asp) + L-cysteinyl-tRNA(cys) + 3 L-glutaminyl-tRNA(gln) + 9 L-glutamyl-tRNA(glu) + L-histidyl-tRNA(his) + 8 L-isoleucyl-tRNA(ile) + 10 L-leucyl-tRNA(leu) + 7 L-lysyl-tRNA(lys) + 5 L-methionyl-tRNA(met) + 3 L-phenylalanyl-tRNA(phe) + 5 L-prolyl-tRNA(pro) + 3 L-seryl-tRNA(ser) + L-threonyl-tRNA(thr) + 4 L-tyrosyl-tRNA(tyr) + 6 L-valyl-tRNA(val) → 261 ADP + 334 H+ + mitoApo-[ACP] + 261 Pi + 3 tRNA(ala) + tRNA(arg) + tRNA(asn) + 13 tRNA(asp) + tRNA(cys) + 3 tRNA(gln) + 9 tRNA(glu) + 3 tRNA(gly) + tRNA(his) + 8 tRNA(ile) + 10 tRNA(leu) + 7 tRNA(lys) + 5 tRNA(met) + 3 tRNA(phe) + 5 tRNA(pro) + 3 tRNA(ser) + tRNA(thr) + 4 tRNA(tyr) + 6 tRNA(val)  (cytosol) Closed in the default model.

7. MAR05157
   249 ATP + 3 glycyl-tRNA(gly) + 250 H2O + 5 L-alanyl-tRNA(ala) + 4 L-arginyl-tRNA(arg) + L-asparaginyl-tRNA(asn) + 4 L-aspartyl-tRNA(asp) + 3 L-glutaminyl-tRNA(gln) + 8 L-glutamyl-tRNA(glu) + 4 L-isoleucyl-tRNA(ile) + 12 L-leucyl-tRNA(leu) + 9 L-lysyl-tRNA(lys) + 2 L-methionyl-tRNA(met) + 4 L-phenylalanyl-tRNA(phe) + 4 L-prolyl-tRNA(pro) + 9 L-seryl-tRNA(ser) + 3 L-threonyl-tRNA(thr) + L-tryptophanyl-tRNA(trp) + 7 L-valyl-tRNA(val) → 249 ADP + apoC1 + 333 H+ + 249 Pi + 5 tRNA(ala) + 4 tRNA(arg) + tRNA(asn) + 4 tRNA(asp) + 3 tRNA(gln) + 8 tRNA(glu) + 3 tRNA(gly) + 4 tRNA(ile) + 12 tRNA(leu) + 9 tRNA(lys) + 2 tRNA(met) + 4 tRNA(phe) + 4 tRNA(pro) + 9 tRNA(ser) + 3 tRNA(thr) + tRNA(trp) + 7 tRNA(val)  (cytosol)
   Genes: APOC1 Closed in the default model.

8. MAR05158
   303 ATP + 5 glycyl-tRNA(gly) + 304 H2O + 7 L-alanyl-tRNA(ala) + 2 L-arginyl-tRNA(arg) + L-asparaginyl-tRNA(asn) + 4 L-aspartyl-tRNA(asp) + 8 L-glutaminyl-tRNA(gln) + 8 L-glutamyl-tRNA(glu) + L-isoleucyl-tRNA(ile) + 15 L-leucyl-tRNA(leu) + 6 L-lysyl-tRNA(lys) + 3 L-methionyl-tRNA(met) + 4 L-phenylalanyl-tRNA(phe) + 5 L-prolyl-tRNA(pro) + 9 L-seryl-tRNA(ser) + 10 L-threonyl-tRNA(thr) + L-tryptophanyl-tRNA(trp) + 5 L-tyrosyl-tRNA(tyr) + 7 L-valyl-tRNA(val) → 303 ADP + apoC2 + 400 H+ + 303 Pi + 7 tRNA(ala) + 2 tRNA(arg) + tRNA(asn) + 4 tRNA(asp) + 8 tRNA(gln) + 8 tRNA(glu) + 5 tRNA(gly) + tRNA(ile) + 15 tRNA(leu) + 6 tRNA(lys) + 3 tRNA(met) + 4 tRNA(phe) + 5 tRNA(pro) + 9 tRNA(ser) + 10 tRNA(thr) + tRNA(trp) + 5 tRNA(tyr) + 7 tRNA(val)  (cytosol)
   Genes: APOC2 Closed in the default model.

9. MAR05159
   297 ATP + 3 glycyl-tRNA(gly) + 298 H2O + 15 L-alanyl-tRNA(ala) + 4 L-arginyl-tRNA(arg) + 7 L-aspartyl-tRNA(asp) + 6 L-glutaminyl-tRNA(gln) + 5 L-glutamyl-tRNA(glu) + L-histidyl-tRNA(his) + 11 L-leucyl-tRNA(leu) + 6 L-lysyl-tRNA(lys) + 3 L-methionyl-tRNA(met) + 4 L-phenylalanyl-tRNA(phe) + 3 L-prolyl-tRNA(pro) + 12 L-seryl-tRNA(ser) + 5 L-threonyl-tRNA(thr) + 3 L-tryptophanyl-tRNA(trp) + 2 L-tyrosyl-tRNA(tyr) + 9 L-valyl-tRNA(val) → 297 ADP + apoC3 + 394 H+ + 297 Pi + 15 tRNA(ala) + 4 tRNA(arg) + 7 tRNA(asp) + 6 tRNA(gln) + 5 tRNA(glu) + 3 tRNA(gly) + tRNA(his) + 11 tRNA(leu) + 6 tRNA(lys) + 3 tRNA(met) + 4 tRNA(phe) + 3 tRNA(pro) + 12 tRNA(ser) + 5 tRNA(thr) + 3 tRNA(trp) + 2 tRNA(tyr) + 9 tRNA(val)  (cytosol)
   Genes: APOC3 Closed in the default model.

10. MAR05160
   8022 ATP + 262 glycyl-tRNA(gly) + 8023 H2O + 134 L-alanyl-tRNA(ala) + 134 L-arginyl-tRNA(arg) + 138 L-asparaginyl-tRNA(asn) + 176 L-aspartyl-tRNA(asp) + 48 L-cysteinyl-tRNA(cys) + 110 L-glutaminyl-tRNA(gln) + 186 L-glutamyl-tRNA(glu) + 62 L-histidyl-tRNA(his) + 104 L-isoleucyl-tRNA(ile) + 166 L-leucyl-tRNA(leu) + 154 L-lysyl-tRNA(lys) + 48 L-methionyl-tRNA(met) + 98 L-phenylalanyl-tRNA(phe) + 114 L-prolyl-tRNA(pro) + 278 L-seryl-tRNA(ser) + 182 L-threonyl-tRNA(thr) + 60 L-tryptophanyl-tRNA(trp) + 98 L-tyrosyl-tRNA(tyr) + 122 L-valyl-tRNA(val) → 8022 ADP + fibrinogen + 10622 H+ + 8022 Pi + 134 tRNA(ala) + 134 tRNA(arg) + 138 tRNA(asn) + 176 tRNA(asp) + 48 tRNA(cys) + 110 tRNA(gln) + 186 tRNA(glu) + 262 tRNA(gly) + 62 tRNA(his) + 104 tRNA(ile) + 166 tRNA(leu) + 154 tRNA(lys) + 48 tRNA(met) + 98 tRNA(phe) + 114 tRNA(pro) + 278 tRNA(ser) + 182 tRNA(thr) + 60 tRNA(trp) + 98 tRNA(tyr) + 122 tRNA(val)  (cytosol)
   Genes: FGA Closed in the default model.

11. MAR05161
   1218 ATP + 31 glycyl-tRNA(gly) + 1219 H2O + 30 L-alanyl-tRNA(ala) + 9 L-arginyl-tRNA(arg) + 21 L-asparaginyl-tRNA(asn) + 25 L-aspartyl-tRNA(asp) + 12 L-cysteinyl-tRNA(cys) + 17 L-glutaminyl-tRNA(gln) + 25 L-glutamyl-tRNA(glu) + 13 L-histidyl-tRNA(his) + 18 L-isoleucyl-tRNA(ile) + 31 L-leucyl-tRNA(leu) + 35 L-lysyl-tRNA(lys) + 5 L-methionyl-tRNA(met) + 8 L-phenylalanyl-tRNA(phe) + 21 L-prolyl-tRNA(pro) + 18 L-seryl-tRNA(ser) + 22 L-threonyl-tRNA(thr) + 8 L-tryptophanyl-tRNA(trp) + 21 L-tyrosyl-tRNA(tyr) + 36 L-valyl-tRNA(val) → 1218 ADP + 1618 H+ + haptoglobin + 1218 Pi + 30 tRNA(ala) + 9 tRNA(arg) + 21 tRNA(asn) + 25 tRNA(asp) + 12 tRNA(cys) + 17 tRNA(gln) + 25 tRNA(glu) + 31 tRNA(gly) + 13 tRNA(his) + 18 tRNA(ile) + 31 tRNA(leu) + 35 tRNA(lys) + 5 tRNA(met) + 8 tRNA(phe) + 21 tRNA(pro) + 18 tRNA(ser) + 22 tRNA(thr) + 8 tRNA(trp) + 21 tRNA(tyr) + 36 tRNA(val)  (cytosol) Closed in the default model.

12. MAR05162
   2430 ATP + 62 glycyl-tRNA(gly) + 2431 H2O + 37 L-alanyl-tRNA(ala) + 42 L-arginyl-tRNA(arg) + 40 L-asparaginyl-tRNA(asn) + 36 L-aspartyl-tRNA(asp) + 48 L-cysteinyl-tRNA(cys) + 31 L-glutaminyl-tRNA(gln) + 56 L-glutamyl-tRNA(glu) + 24 L-histidyl-tRNA(his) + 22 L-isoleucyl-tRNA(ile) + 48 L-leucyl-tRNA(leu) + 49 L-lysyl-tRNA(lys) + 11 L-methionyl-tRNA(met) + 21 L-phenylalanyl-tRNA(phe) + 69 L-prolyl-tRNA(pro) + 56 L-seryl-tRNA(ser) + 61 L-threonyl-tRNA(thr) + 19 L-tryptophanyl-tRNA(trp) + 30 L-tyrosyl-tRNA(tyr) + 48 L-valyl-tRNA(val) → 2430 ADP + 3239 H+ + 2430 Pi + plasminogen + 37 tRNA(ala) + 42 tRNA(arg) + 40 tRNA(asn) + 36 tRNA(asp) + 48 tRNA(cys) + 31 tRNA(gln) + 56 tRNA(glu) + 62 tRNA(gly) + 24 tRNA(his) + 22 tRNA(ile) + 48 tRNA(leu) + 49 tRNA(lys) + 11 tRNA(met) + 21 tRNA(phe) + 69 tRNA(pro) + 56 tRNA(ser) + 61 tRNA(thr) + 19 tRNA(trp) + 30 tRNA(tyr) + 48 tRNA(val)  (cytosol)
   Genes: PLG Closed in the default model.

13. MAR05163
   1866 ATP + 49 glycyl-tRNA(gly) + 1867 H2O + 42 L-alanyl-tRNA(ala) + 44 L-arginyl-tRNA(arg) + 25 L-asparaginyl-tRNA(asn) + 35 L-aspartyl-tRNA(asp) + 26 L-cysteinyl-tRNA(cys) + 26 L-glutaminyl-tRNA(gln) + 51 L-glutamyl-tRNA(glu) + 13 L-histidyl-tRNA(his) + 22 L-isoleucyl-tRNA(ile) + 51 L-leucyl-tRNA(leu) + 29 L-lysyl-tRNA(lys) + 9 L-methionyl-tRNA(met) + 21 L-phenylalanyl-tRNA(phe) + 33 L-prolyl-tRNA(pro) + 38 L-seryl-tRNA(ser) + 36 L-threonyl-tRNA(thr) + 14 L-tryptophanyl-tRNA(trp) + 21 L-tyrosyl-tRNA(tyr) + 37 L-valyl-tRNA(val) → 1866 ADP + 2475 H+ + 1866 Pi + prothrombin + 42 tRNA(ala) + 44 tRNA(arg) + 25 tRNA(asn) + 35 tRNA(asp) + 26 tRNA(cys) + 26 tRNA(gln) + 51 tRNA(glu) + 49 tRNA(gly) + 13 tRNA(his) + 22 tRNA(ile) + 51 tRNA(leu) + 29 tRNA(lys) + 9 tRNA(met) + 21 tRNA(phe) + 33 tRNA(pro) + 38 tRNA(ser) + 36 tRNA(thr) + 14 tRNA(trp) + 21 tRNA(tyr) + 37 tRNA(val)  (cytosol)
   Genes: F2 Closed in the default model.

14. MAR05164
   2094 ATP + 52 glycyl-tRNA(gly) + 2095 H2O + 61 L-alanyl-tRNA(ala) + 27 L-arginyl-tRNA(arg) + 34 L-asparaginyl-tRNA(asn) + 45 L-aspartyl-tRNA(asp) + 40 L-cysteinyl-tRNA(cys) + 17 L-glutaminyl-tRNA(gln) + 42 L-glutamyl-tRNA(glu) + 19 L-histidyl-tRNA(his) + 15 L-isoleucyl-tRNA(ile) + 65 L-leucyl-tRNA(leu) + 58 L-lysyl-tRNA(lys) + 10 L-methionyl-tRNA(met) + 28 L-phenylalanyl-tRNA(phe) + 32 L-prolyl-tRNA(pro) + 41 L-seryl-tRNA(ser) + 30 L-threonyl-tRNA(thr) + 8 L-tryptophanyl-tRNA(trp) + 26 L-tyrosyl-tRNA(tyr) + 48 L-valyl-tRNA(val) → MAM00186c + 2094 ADP + 2790 H+ + 2094 Pi + 61 tRNA(ala) + 27 tRNA(arg) + 34 tRNA(asn) + 45 tRNA(asp) + 40 tRNA(cys) + 17 tRNA(gln) + 42 tRNA(glu) + 52 tRNA(gly) + 19 tRNA(his) + 15 tRNA(ile) + 65 tRNA(leu) + 58 tRNA(lys) + 10 tRNA(met) + 28 tRNA(phe) + 32 tRNA(pro) + 41 tRNA(ser) + 30 tRNA(thr) + 8 tRNA(trp) + 26 tRNA(tyr) + 48 tRNA(val)  (cytosol)
   Genes: TFRC

15. MAR05165
   951 ATP + 18 glycyl-tRNA(gly) + 952 H2O + 39 L-alanyl-tRNA(ala) + 34 L-arginyl-tRNA(arg) + L-asparaginyl-tRNA(asn) + 11 L-aspartyl-tRNA(asp) + 2 L-cysteinyl-tRNA(cys) + 32 L-glutaminyl-tRNA(gln) + 40 L-glutamyl-tRNA(glu) + 2 L-histidyl-tRNA(his) + 2 L-isoleucyl-tRNA(ile) + 41 L-leucyl-tRNA(leu) + 13 L-lysyl-tRNA(lys) + 8 L-methionyl-tRNA(met) + 4 L-phenylalanyl-tRNA(phe) + 8 L-prolyl-tRNA(pro) + 14 L-seryl-tRNA(ser) + 12 L-threonyl-tRNA(thr) + 8 L-tryptophanyl-tRNA(trp) + 4 L-tyrosyl-tRNA(tyr) + 24 L-valyl-tRNA(val) → 951 ADP + apoE + 1264 H+ + 951 Pi + 39 tRNA(ala) + 34 tRNA(arg) + tRNA(asn) + 11 tRNA(asp) + 2 tRNA(cys) + 32 tRNA(gln) + 40 tRNA(glu) + 18 tRNA(gly) + 2 tRNA(his) + 2 tRNA(ile) + 41 tRNA(leu) + 13 tRNA(lys) + 8 tRNA(met) + 4 tRNA(phe) + 8 tRNA(pro) + 14 tRNA(ser) + 12 tRNA(thr) + 8 tRNA(trp) + 4 tRNA(tyr) + 24 tRNA(val)  (cytosol)
   Genes: APOE

16. MAR05166, EC 3.4.24.19
   801 ATP + 11 glycyl-tRNA(gly) + 802 H2O + 23 L-alanyl-tRNA(ala) + 17 L-arginyl-tRNA(arg) + 5 L-asparaginyl-tRNA(asn) + 16 L-aspartyl-tRNA(asp) + 19 L-glutaminyl-tRNA(gln) + 30 L-glutamyl-tRNA(glu) + 6 L-histidyl-tRNA(his) + 41 L-leucyl-tRNA(leu) + 22 L-lysyl-tRNA(lys) + 4 L-methionyl-tRNA(met) + 8 L-phenylalanyl-tRNA(phe) + 10 L-prolyl-tRNA(pro) + 16 L-seryl-tRNA(ser) + 12 L-threonyl-tRNA(thr) + 5 L-tryptophanyl-tRNA(trp) + 7 L-tyrosyl-tRNA(tyr) + 15 L-valyl-tRNA(val) → 801 ADP + apoA1 + 1061 H+ + 801 Pi + 23 tRNA(ala) + 17 tRNA(arg) + 5 tRNA(asn) + 16 tRNA(asp) + 19 tRNA(gln) + 30 tRNA(glu) + 11 tRNA(gly) + 6 tRNA(his) + 41 tRNA(leu) + 22 tRNA(lys) + 4 tRNA(met) + 8 tRNA(phe) + 10 tRNA(pro) + 16 tRNA(ser) + 12 tRNA(thr) + 5 tRNA(trp) + 7 tRNA(tyr) + 15 tRNA(val)  (cytosol)
   Genes: BMP1 Closed in the default model.

17. MAR05167
   315 ATP + 5 glycyl-tRNA(gly) + 316 H2O + 8 L-alanyl-tRNA(ala) + 3 L-asparaginyl-tRNA(asn) + 7 L-aspartyl-tRNA(asp) + 5 L-cysteinyl-tRNA(cys) + 5 L-glutaminyl-tRNA(gln) + 10 L-glutamyl-tRNA(glu) + L-histidyl-tRNA(his) + 4 L-isoleucyl-tRNA(ile) + 6 L-leucyl-tRNA(leu) + 12 L-lysyl-tRNA(lys) + 3 L-methionyl-tRNA(met) + 9 L-phenylalanyl-tRNA(phe) + 3 L-prolyl-tRNA(pro) + 7 L-seryl-tRNA(ser) + 4 L-threonyl-tRNA(thr) + L-tryptophanyl-tRNA(trp) + L-tyrosyl-tRNA(tyr) + 11 L-valyl-tRNA(val) → 315 ADP + 415 H+ + 315 Pi + thioredoxin + 8 tRNA(ala) + 3 tRNA(asn) + 7 tRNA(asp) + 5 tRNA(cys) + 5 tRNA(gln) + 10 tRNA(glu) + 5 tRNA(gly) + tRNA(his) + 4 tRNA(ile) + 6 tRNA(leu) + 12 tRNA(lys) + 3 tRNA(met) + 9 tRNA(phe) + 3 tRNA(pro) + 7 tRNA(ser) + 4 tRNA(thr) + tRNA(trp) + tRNA(tyr) + 11 tRNA(val)  (cytosol)
   Evidence: PMID 14702039, 15164053, 16097034, 1874447, 1998498, 2176490, 2785919, 3170595 Closed in the default model.

18. MAR05168
   498 ATP + 10 glycyl-tRNA(gly) + 499 H2O + 11 L-alanyl-tRNA(ala) + 9 L-arginyl-tRNA(arg) + 4 L-asparaginyl-tRNA(asn) + 12 L-aspartyl-tRNA(asp) + 3 L-cysteinyl-tRNA(cys) + 10 L-glutaminyl-tRNA(gln) + 6 L-glutamyl-tRNA(glu) + 3 L-histidyl-tRNA(his) + 9 L-isoleucyl-tRNA(ile) + 15 L-leucyl-tRNA(leu) + 11 L-lysyl-tRNA(lys) + 4 L-methionyl-tRNA(met) + 6 L-phenylalanyl-tRNA(phe) + 12 L-prolyl-tRNA(pro) + 8 L-seryl-tRNA(ser) + 12 L-threonyl-tRNA(thr) + 2 L-tryptophanyl-tRNA(trp) + 2 L-tyrosyl-tRNA(tyr) + 17 L-valyl-tRNA(val) → 498 ADP + 666 H+ + mitothioredoxin + 498 Pi + 11 tRNA(ala) + 9 tRNA(arg) + 4 tRNA(asn) + 12 tRNA(asp) + 3 tRNA(cys) + 10 tRNA(gln) + 6 tRNA(glu) + 10 tRNA(gly) + 3 tRNA(his) + 9 tRNA(ile) + 15 tRNA(leu) + 11 tRNA(lys) + 4 tRNA(met) + 6 tRNA(phe) + 12 tRNA(pro) + 8 tRNA(ser) + 12 tRNA(thr) + 2 tRNA(trp) + 2 tRNA(tyr) + 17 tRNA(val)  (cytosol)
   Evidence: PMID 10591208, 12032145, 12080052, 15461802, 15489334, 16195549 Closed in the default model.

19. MAR05169
   855 ATP + 21 glycyl-tRNA(gly) + 856 H2O + 21 L-alanyl-tRNA(ala) + 20 L-arginyl-tRNA(arg) + 11 L-asparaginyl-tRNA(asn) + 10 L-aspartyl-tRNA(asp) + 5 L-cysteinyl-tRNA(cys) + 17 L-glutaminyl-tRNA(gln) + 22 L-glutamyl-tRNA(glu) + 6 L-histidyl-tRNA(his) + 10 L-isoleucyl-tRNA(ile) + 31 L-leucyl-tRNA(leu) + 19 L-lysyl-tRNA(lys) + 12 L-methionyl-tRNA(met) + 6 L-phenylalanyl-tRNA(phe) + 12 L-prolyl-tRNA(pro) + 20 L-seryl-tRNA(ser) + 12 L-threonyl-tRNA(thr) + 5 L-tryptophanyl-tRNA(trp) + 4 L-tyrosyl-tRNA(tyr) + 21 L-valyl-tRNA(val) → 855 ADP + 1147 H+ + 855 Pi + STAR + 21 tRNA(ala) + 20 tRNA(arg) + 11 tRNA(asn) + 10 tRNA(asp) + 5 tRNA(cys) + 17 tRNA(gln) + 22 tRNA(glu) + 21 tRNA(gly) + 6 tRNA(his) + 10 tRNA(ile) + 31 tRNA(leu) + 19 tRNA(lys) + 12 tRNA(met) + 6 tRNA(phe) + 12 tRNA(pro) + 20 tRNA(ser) + 12 tRNA(thr) + 5 tRNA(trp) + 4 tRNA(tyr) + 21 tRNA(val)  (cytosol) Closed in the default model.

20. MAR05170
   579 ATP + 13 glycyl-tRNA(gly) + 580 H2O + 10 L-alanyl-tRNA(ala) + 4 L-arginyl-tRNA(arg) + 3 L-asparaginyl-tRNA(asn) + 9 L-aspartyl-tRNA(asp) + 8 L-cysteinyl-tRNA(cys) + 4 L-glutaminyl-tRNA(gln) + 11 L-glutamyl-tRNA(glu) + 3 L-histidyl-tRNA(his) + 12 L-isoleucyl-tRNA(ile) + 28 L-leucyl-tRNA(leu) + 11 L-lysyl-tRNA(lys) + 4 L-methionyl-tRNA(met) + 5 L-phenylalanyl-tRNA(phe) + 19 L-prolyl-tRNA(pro) + 20 L-seryl-tRNA(ser) + 10 L-threonyl-tRNA(thr) + 3 L-tryptophanyl-tRNA(trp) + 4 L-tyrosyl-tRNA(tyr) + 12 L-valyl-tRNA(val) → 579 ADP + GM2A + 767 H+ + 579 Pi + 10 tRNA(ala) + 4 tRNA(arg) + 3 tRNA(asn) + 9 tRNA(asp) + 8 tRNA(cys) + 4 tRNA(gln) + 11 tRNA(glu) + 13 tRNA(gly) + 3 tRNA(his) + 12 tRNA(ile) + 28 tRNA(leu) + 11 tRNA(lys) + 4 tRNA(met) + 5 tRNA(phe) + 19 tRNA(pro) + 20 tRNA(ser) + 10 tRNA(thr) + 3 tRNA(trp) + 4 tRNA(tyr) + 12 tRNA(val)  (cytosol) Closed in the default model.

21. MAR05171
   975 ATP + 28 glycyl-tRNA(gly) + 976 H2O + 38 L-alanyl-tRNA(ala) + 23 L-arginyl-tRNA(arg) + 5 L-asparaginyl-tRNA(asn) + 14 L-aspartyl-tRNA(asp) + 6 L-cysteinyl-tRNA(cys) + 7 L-glutaminyl-tRNA(gln) + 15 L-glutamyl-tRNA(glu) + 10 L-histidyl-tRNA(his) + 6 L-isoleucyl-tRNA(ile) + 37 L-leucyl-tRNA(leu) + 14 L-lysyl-tRNA(lys) + 14 L-methionyl-tRNA(met) + 10 L-phenylalanyl-tRNA(phe) + 26 L-prolyl-tRNA(pro) + 25 L-seryl-tRNA(ser) + 10 L-threonyl-tRNA(thr) + 3 L-tryptophanyl-tRNA(trp) + 14 L-tyrosyl-tRNA(tyr) + 20 L-valyl-tRNA(val) → 975 ADP + apocytochrome-C + 1308 H+ + 975 Pi + 38 tRNA(ala) + 23 tRNA(arg) + 5 tRNA(asn) + 14 tRNA(asp) + 6 tRNA(cys) + 7 tRNA(gln) + 15 tRNA(glu) + 28 tRNA(gly) + 10 tRNA(his) + 6 tRNA(ile) + 37 tRNA(leu) + 14 tRNA(lys) + 14 tRNA(met) + 10 tRNA(phe) + 26 tRNA(pro) + 25 tRNA(ser) + 10 tRNA(thr) + 3 tRNA(trp) + 14 tRNA(tyr) + 20 tRNA(val)  (cytosol) Closed in the default model.

22. MAR05172
   1050 ATP + 18 glycyl-tRNA(gly) + 1051 H2O + 22 L-alanyl-tRNA(ala) + 12 L-arginyl-tRNA(arg) + 12 L-asparaginyl-tRNA(asn) + 26 L-aspartyl-tRNA(asp) + 6 L-cysteinyl-tRNA(cys) + 14 L-glutaminyl-tRNA(gln) + 15 L-glutamyl-tRNA(glu) + 9 L-histidyl-tRNA(his) + 12 L-isoleucyl-tRNA(ile) + 39 L-leucyl-tRNA(leu) + 18 L-lysyl-tRNA(lys) + 8 L-methionyl-tRNA(met) + 20 L-phenylalanyl-tRNA(phe) + 15 L-prolyl-tRNA(pro) + 31 L-seryl-tRNA(ser) + 25 L-threonyl-tRNA(thr) + 7 L-tryptophanyl-tRNA(trp) + 13 L-tyrosyl-tRNA(tyr) + 28 L-valyl-tRNA(val) → 1050 ADP + glycogenin + 1389 H+ + 1050 Pi + 22 tRNA(ala) + 12 tRNA(arg) + 12 tRNA(asn) + 26 tRNA(asp) + 6 tRNA(cys) + 14 tRNA(gln) + 15 tRNA(glu) + 18 tRNA(gly) + 9 tRNA(his) + 12 tRNA(ile) + 39 tRNA(leu) + 18 tRNA(lys) + 8 tRNA(met) + 20 tRNA(phe) + 15 tRNA(pro) + 31 tRNA(ser) + 25 tRNA(thr) + 7 tRNA(trp) + 13 tRNA(tyr) + 28 tRNA(val)  (cytosol)
   Evidence: PMID 10395894, 10721716, 15489334, 8602861, 8661012 Closed in the default model.

23. MAR05174
   1425 ATP + 32 glycyl-tRNA(gly) + 1426 H2O + 34 L-alanyl-tRNA(ala) + 22 L-arginyl-tRNA(arg) + 20 L-asparaginyl-tRNA(asn) + 22 L-aspartyl-tRNA(asp) + 10 L-cysteinyl-tRNA(cys) + 13 L-glutaminyl-tRNA(gln) + 31 L-glutamyl-tRNA(glu) + 16 L-histidyl-tRNA(his) + 25 L-isoleucyl-tRNA(ile) + 38 L-leucyl-tRNA(leu) + 35 L-lysyl-tRNA(lys) + 7 L-methionyl-tRNA(met) + 21 L-phenylalanyl-tRNA(phe) + 20 L-prolyl-tRNA(pro) + 43 L-seryl-tRNA(ser) + 25 L-threonyl-tRNA(thr) + 9 L-tryptophanyl-tRNA(trp) + 17 L-tyrosyl-tRNA(tyr) + 35 L-valyl-tRNA(val) → 1425 ADP + 1904 H+ + LPL + 1425 Pi + 34 tRNA(ala) + 22 tRNA(arg) + 20 tRNA(asn) + 22 tRNA(asp) + 10 tRNA(cys) + 13 tRNA(gln) + 31 tRNA(glu) + 32 tRNA(gly) + 16 tRNA(his) + 25 tRNA(ile) + 38 tRNA(leu) + 35 tRNA(lys) + 7 tRNA(met) + 21 tRNA(phe) + 20 tRNA(pro) + 43 tRNA(ser) + 25 tRNA(thr) + 9 tRNA(trp) + 17 tRNA(tyr) + 35 tRNA(val)  (cytosol) Closed in the default model.

24. PROTEIN_BS
   0.6 alanine + 0.377 arginine + 0.2881 asparagine + 0.359 aspartate + 0.145 cysteine + 0.386 glutamate + 0.322 glutamine + 0.538 glycine + 0.143 histidine + 0.324 isoleucine + 0.564 leucine + 0.57 lysine + 0.138 methionine + 0.219 phenylalanine + 0.313 proline + 0.43 serine + 0.386 threonine + 0.044 tryptophan + 0.182 tyrosine + 0.416 valine → [protein]  (cytosol)

Genes: ALB, SERPINA3, SERPINA1, APOB, APOC1, APOC2, APOC3, FGA, PLG, F2, TFRC, APOE, BMP1